One subsystem of Cecum.out.p_ctg.gfa.seq.fa.len.circular.fa.152 (ParkinsonLab/ChickenGIT_modeling), a genome-scale metabolic model of an organism or community that the file does not name: 5 reactions and 2 genes.

reaction | equation | compartment | EC | gene rule | PMID
6-Phospho-D-gluconate hydro-lyase(2-dehydro-3-deoxy-6-phospho-D-gluconate-forming) | 6-Phospho-D-gluconate → H2O + 2-Keto-3-deoxy-6-phosphogluconate | cytosol | 4.2.1.12 | Cecum_out_p_ctg_gfa_seq_fa_len_circular__1927299_1925680 | -
2-dehydro-3-deoxy-D-gluconate-6-phosphate D-glyceraldehyde-3-phosphate-lyase | 2-Keto-3-deoxy-6-phosphogluconate ⇌ Pyruvate + Glyceraldehyde3-phosphate | cytosol | 4.1.2.55, 4.1.2.14 | Cecum_out_p_ctg_gfa_seq_fa_len_circular__1785862_1786467 | -
2-dehydro-3-deoxy-D-galactonate-6-phosphate D-glyceraldehyde-3-phosphate-lyase (pyruvate-forming) | 2-Dehydro-3-deoxy-D-galactonate 6-phosphate ⇌ Pyruvate + Glyceraldehyde3-phosphate | cytosol | 4.1.2.55, 4.1.2.14 | Cecum_out_p_ctg_gfa_seq_fa_len_circular__1785862_1786467 | -
D-4-Hydroxy-2-oxoglutarate glyoxylate-lyase | (2R)-2-hydroxy-4-oxopentanedioate ⇌ Pyruvate + Glyoxalate | cytosol | 4.1.2.55, 4.1.2.14 | - | -
6-Phospho-D-gluconate hydro-lyase(2-dehydro-3-deoxy-6-phospho-D-gluconate-forming) | 6-Phospho-D-gluconate → H2O + 2-Dehydro-3-deoxy-D-galactonate 6-phosphate | cytosol | 4.2.1.12 | Cecum_out_p_ctg_gfa_seq_fa_len_circular__1927299_1925680 | -

Genes: Cecum_out_p_ctg_gfa_seq_fa_len_circular__1785862_1786467, Cecum_out_p_ctg_gfa_seq_fa_len_circular__1927299_1925680

Subsystem: Entner-Doudoroff shunt